Metabolic pathways - Niveispirillum cyanobacteriorum (part 2 of 9)
KEGG pathway ncb01100
Organism: Niveispirillum cyanobacteriorum (Prokaryotes > Bacteria > Alphaproteobacteria > Niveispirillum)
Projected from a reference pathway through KEGG orthologs, so not all of it need apply to this organism.

Histidine biosynthesis, PRPP => histidine (module M00026, complete in this genome)
Step 4: 5-(5-Phospho-D-ribosylaminoformimino)-1-(5-phosphoribosyl)-imidazole-4-carboxamide <=> N-(5'-Phospho-D-1'-ribulosylformimino)-5-amino-1-(5''-phospho-D-ribosyl)-4-imidazolecarboxamide (R04640, EC 5.3.1.16). Catalysed by phosphoribosylformimino-5-aminoimidazole carboxamide ribotide isomerase: hisA (C0V82_13330).
Step 5: N-(5'-Phospho-D-1'-ribulosylformimino)-5-amino-1-(5''-phospho-D-ribosyl)-4-imidazolecarboxamide <=> D-erythro-1-(Imidazol-4-yl)glycerol 3-phosphate. N-(5'-Phospho-D-1'-ribulosylformimino)-5-amino-1-(5''-phospho-D-ribosyl)-4-imidazolecarboxamide + L-Glutamine <=> D-erythro-1-(Imidazol-4-yl)glycerol 3-phosphate + 1-(5'-Phosphoribosyl)-5-amino-4-imidazolecarboxamide + L-Glutamate (R04558, EC 4.3.2.10). Catalysed by imidazole glycerol-phosphate synthase subunit HisF: C0V82_13325; imidazole glycerol-phosphate synthase subunit HisH: C0V82_13340.
Step 6: D-erythro-1-(Imidazol-4-yl)glycerol 3-phosphate <=> 3-(Imidazol-4-yl)-2-oxopropyl phosphate. D-erythro-1-(Imidazol-4-yl)glycerol 3-phosphate <=> 3-(Imidazol-4-yl)-2-oxopropyl phosphate + H2O (R03457, EC 4.2.1.19). Catalysed by imidazoleglycerol-phosphate dehydratase: C0V82_13345.
Step 7: 3-(Imidazol-4-yl)-2-oxopropyl phosphate <=> L-Histidinol phosphate. L-Histidinol phosphate + 2-Oxoglutarate <=> 3-(Imidazol-4-yl)-2-oxopropyl phosphate + L-Glutamate (R03243, EC 2.6.1.9). Catalysed by histidinol-phosphate aminotransferase: C0V82_16775.
Step 8: L-Histidinol phosphate <=> L-Histidinol. L-Histidinol phosphate + H2O <=> L-Histidinol + Orthophosphate (R03013, EC 3.1.3.15). Catalysed by histidinol-phosphatase: C0V82_16950.
Step 9: L-Histidinol <=> L-Histidinal. L-Histidinol + NAD+ <=> L-Histidinal + NADH + H+ (R03012, EC 1.1.1.23). Catalysed by histidinol dehydrogenase: hisD (C0V82_05180).
Step 10: L-Histidinal <=> L-Histidine. L-Histidinal + H2O + NAD+ <=> L-Histidine + NADH + H+ (R01163, EC 1.1.1.23). Catalysed by histidinol dehydrogenase: hisD.

Glycolysis (Embden-Meyerhof pathway), glucose => pyruvate (module M00001, complete in this genome)
Step 1: alpha-D-Glucose <=> alpha-D-Glucose 6-phosphate. ATP + alpha-D-Glucose <=> ADP + alpha-D-Glucose 6-phosphate (R01786, EC 2.7.1.2). Catalysed by glucokinase: C0V82_24940.
Step 2: alpha-D-Glucose 6-phosphate <=> D-Fructose 6-phosphate (R13199, EC 5.3.1.9). Catalysed by glucose-6-phosphate isomerase: C0V82_05065.
Step 3: D-Fructose 6-phosphate <=> D-Fructose 1,6-bisphosphate. ATP + D-Fructose 6-phosphate <=> ADP + D-Fructose 1,6-bisphosphate (R00756, EC 2.7.1.11). Catalysed by ATP-dependent phosphofructokinase / diphosphate-dependent phosphofructokinase: C0V82_02400.
Step 4: D-Fructose 1,6-bisphosphate <=> Glycerone phosphate + D-Glyceraldehyde 3-phosphate (R01068, EC 4.1.2.13). Catalysed by fructose-bisphosphate aldolase, class I: C0V82_01855.
Step 5: Glycerone phosphate <=> D-Glyceraldehyde 3-phosphate. D-Glyceraldehyde 3-phosphate <=> Glycerone phosphate (R01015, EC 5.3.1.1). Catalysed by triosephosphate isomerase (TIM): C0V82_02605, C0V82_17500.
Step 6: D-Glyceraldehyde 3-phosphate <=> 3-Phospho-D-glyceroyl phosphate. D-Glyceraldehyde 3-phosphate + Orthophosphate + NAD+ <=> 3-Phospho-D-glyceroyl phosphate + NADH + H+ (R01061, EC 1.2.1.12). Catalysed by glyceraldehyde 3-phosphate dehydrogenase (phosphorylating): gap (C0V82_02545).
Step 7: 3-Phospho-D-glyceroyl phosphate <=> 3-Phospho-D-glycerate. ATP + 3-Phospho-D-glycerate <=> ADP + 3-Phospho-D-glyceroyl phosphate (R01512, EC 2.7.2.3). Catalysed by phosphoglycerate kinase: pgk (C0V82_17680).
Step 8: 3-Phospho-D-glycerate <=> 2-Phospho-D-glycerate. 2-Phospho-D-glycerate <=> 3-Phospho-D-glycerate (R01518, EC 5.4.2.11). Catalysed by 2,3-bisphosphoglycerate-dependent phosphoglycerate mutase: C0V82_07025.
Step 9: 2-Phospho-D-glycerate <=> Phosphoenolpyruvate. 2-Phospho-D-glycerate <=> Phosphoenolpyruvate + H2O (R00658, EC 4.2.1.11). Catalysed by enolase 1/2/3: C0V82_02630.
Step 10: Phosphoenolpyruvate <=> Pyruvate. ATP + Pyruvate <=> ADP + Phosphoenolpyruvate (R00200, EC 2.7.1.40). Catalysed by pyruvate kinase: pyk (C0V82_23815).

Lysine biosynthesis, succinyl-DAP pathway, aspartate => lysine (module M00016, complete in this genome)
Step 1: L-Aspartate <=> 4-Phospho-L-aspartate. ATP + L-Aspartate <=> ADP + 4-Phospho-L-aspartate (R00480, EC 2.7.2.4). Catalysed by aspartate kinase: C0V82_11815, C0V82_13060.
Step 2: 4-Phospho-L-aspartate <=> L-Aspartate 4-semialdehyde. L-Aspartate 4-semialdehyde + Orthophosphate + NADP+ <=> 4-Phospho-L-aspartate + NADPH + H+ (R02291, EC 1.2.1.11). Catalysed by aspartate-semialdehyde dehydrogenase: C0V82_00455, C0V82_07030.
Step 3: L-Aspartate 4-semialdehyde <=> (2S,4S)-4-Hydroxy-2,3,4,5-tetrahydrodipicolinate. L-Aspartate 4-semialdehyde + Pyruvate <=> (2S,4S)-4-Hydroxy-2,3,4,5-tetrahydrodipicolinate + H2O (R10147, EC 4.3.3.7). Catalysed by 4-hydroxy-tetrahydrodipicolinate synthase: C0V82_05775, C0V82_23375.
Step 4: (2S,4S)-4-Hydroxy-2,3,4,5-tetrahydrodipicolinate <=> 2,3,4,5-Tetrahydrodipicolinate. 2,3,4,5-Tetrahydrodipicolinate + NAD+ + H2O <=> (2S,4S)-4-Hydroxy-2,3,4,5-tetrahydrodipicolinate + NADH + H+ (R04198, EC 1.17.1.8). Catalysed by 4-hydroxy-tetrahydrodipicolinate reductase: C0V82_09575. Alternatively: 2,3,4,5-Tetrahydrodipicolinate + NADP+ + H2O <=> (2S,4S)-4-Hydroxy-2,3,4,5-tetrahydrodipicolinate + NADPH + H+ (R04199, EC 1.17.1.8). Catalysed by 4-hydroxy-tetrahydrodipicolinate reductase: C0V82_09575.
Step 5: 2,3,4,5-Tetrahydrodipicolinate <=> N-Succinyl-2-L-amino-6-oxoheptanedioate. Succinyl-CoA + 2,3,4,5-Tetrahydrodipicolinate + H2O <=> CoA + N-Succinyl-2-L-amino-6-oxoheptanedioate (R04365, EC 2.3.1.117). Catalysed by 2,3,4,5-tetrahydropyridine-2,6-dicarboxylate N-succinyltransferase: dapD (C0V82_11020).
Step 6: N-Succinyl-2-L-amino-6-oxoheptanedioate <=> N-Succinyl-LL-2,6-diaminoheptanedioate. N-Succinyl-LL-2,6-diaminoheptanedioate + 2-Oxoglutarate <=> N-Succinyl-2-L-amino-6-oxoheptanedioate + L-Glutamate (R04475, EC 2.6.1.17). Catalysed by acetylornithine/N-succinyldiaminopimelate aminotransferase: C0V82_10760; N-succinyldiaminopimelate aminotransferase: C0V82_09445.
Step 7: N-Succinyl-LL-2,6-diaminoheptanedioate <=> LL-2,6-Diaminoheptanedioate. N-Succinyl-LL-2,6-diaminoheptanedioate + H2O <=> Succinate + LL-2,6-Diaminoheptanedioate (R02734, EC 3.5.1.18). Catalysed by succinyl-diaminopimelate desuccinylase: C0V82_12625, C0V82_24770.
Step 8: LL-2,6-Diaminoheptanedioate <=> meso-2,6-Diaminoheptanedioate (R02735, EC 5.1.1.7). Catalysed by diaminopimelate epimerase: C0V82_06470.
Step 9: meso-2,6-Diaminoheptanedioate <=> L-Lysine. meso-2,6-Diaminoheptanedioate <=> L-Lysine + CO2 (R00451, EC 4.1.1.20). Catalysed by diaminopimelate decarboxylase: lysA (C0V82_00060).

Cobalamin biosynthesis, cobyrinate a,c-diamide => cobalamin (module M00122, complete in this genome)
Step 1: Cob(II)yrinate a,c diamide <=> Adenosyl cobyrinate a,c diamide. 2 ATP + 2 Cob(II)yrinate a,c diamide + [Reduced NADPH---hemoprotein reductase] <=> 2 Triphosphate + 2 Adenosyl cobyrinate a,c diamide + [Oxidized NADPH---hemoprotein reductase] (R12184, EC 2.5.1.17). Catalysed by cob(I)alamin adenosyltransferase: C0V82_11255; cob(I)alamin adenosyltransferase: cobO (C0V82_22130).
Step 2: Adenosyl cobyrinate a,c diamide <=> Adenosyl cobyrinate hexaamide. Adenosyl cobyrinate a,c diamide + 4 L-Glutamine + 4 ATP + 4 H2O <=> Adenosyl cobyrinate hexaamide + 4 L-Glutamate + 4 Orthophosphate + 4 ADP (R05225, EC 6.3.5.10). Catalysed by adenosylcobyric acid synthase: C0V82_22135.
Step 3: Adenosyl cobyrinate hexaamide <=> Adenosyl cobinamide. ATP + Adenosyl cobyrinate hexaamide + (R)-1-Aminopropan-2-ol <=> ADP + Orthophosphate + Adenosyl cobinamide (R07302, EC 6.3.1.10). Catalysed by cobalamin biosynthesis protein CobC: C0V82_22145; adenosylcobinamide-phosphate synthase: C0V82_06995, cobD (C0V82_22140).
Step 4: Adenosyl cobinamide <=> Adenosyl cobinamide phosphate. Adenosyl cobinamide + ATP <=> Adenosyl cobinamide phosphate + ADP (R05221, EC 2.7.1.156). Catalysed by adenosylcobinamide kinase / adenosylcobinamide-phosphate guanylyltransferase: C0V82_22125. Alternatively: Adenosyl cobinamide + GTP <=> Adenosyl cobinamide phosphate + GDP (R06558, EC 2.7.1.156). Catalysed by adenosylcobinamide kinase / adenosylcobinamide-phosphate guanylyltransferase: C0V82_22125.
  Alternative to steps 3-4: Adenosyl cobyrinate hexaamide <=> Adenosyl cobinamide phosphate. Adenosyl cobyrinate hexaamide + D-1-Aminopropan-2-ol O-phosphate + ATP <=> Adenosyl cobinamide phosphate + ADP + Orthophosphate (R06529, EC 6.3.1.10). Catalysed by cobalamin biosynthesis protein CobC: C0V82_22145; adenosylcobinamide-phosphate synthase: C0V82_06995, cobD.
Step 5: Adenosyl cobinamide phosphate <=> Adenosine-GDP-cobinamide. Adenosyl cobinamide phosphate + GTP <=> Adenosine-GDP-cobinamide + Diphosphate (R05222, EC 2.7.7.62). Catalysed by adenosylcobinamide kinase / adenosylcobinamide-phosphate guanylyltransferase: C0V82_22125.
Step 6: New starting compound: Dimethylbenzimidazole <=> N1-(5-Phospho-alpha-D-ribosyl)-5,6-dimethylbenzimidazole. Nicotinate D-ribonucleotide + Dimethylbenzimidazole <=> Nicotinate + N1-(5-Phospho-alpha-D-ribosyl)-5,6-dimethylbenzimidazole + H+ (R04148, EC 2.4.2.21). Catalysed by nicotinate-nucleotide--dimethylbenzimidazole phosphoribosyltransferase: cobT (C0V82_05825).
Step 7: N1-(5-Phospho-alpha-D-ribosyl)-5,6-dimethylbenzimidazole <=> alpha-Ribazole. N1-(5-Phospho-alpha-D-ribosyl)-5,6-dimethylbenzimidazole + H2O <=> alpha-Ribazole + Orthophosphate (R04594, EC 3.1.3.73). Catalysed by alpha-ribazole phosphatase: C0V82_05835.
Step 8: Adenosine-GDP-cobinamide + alpha-Ribazole <=> Cobamide coenzyme. Cobamide coenzyme + GMP <=> Adenosine-GDP-cobinamide + alpha-Ribazole (R05223, EC 2.7.8.26). Catalysed by adenosylcobinamide-GDP ribazoletransferase: cobS (C0V82_05830).

Pimeloyl-ACP biosynthesis, BioC-BioH pathway, malonyl-ACP => pimeloyl-ACP (module M00572, complete in this genome)
Step 1: Malonyl-[acyl-carrier protein] <=> Malonyl-[acp] methyl ester. S-Adenosyl-L-methionine + Malonyl-[acyl-carrier protein] <=> S-Adenosyl-L-homocysteine + Malonyl-[acp] methyl ester (R09543, EC 2.1.1.197). Catalysed by malonyl-CoA O-methyltransferase: C0V82_25480.
Step 2: Malonyl-[acp] methyl ester <=> 3-Ketoglutaryl-[acp] methyl ester. Malonyl-[acp] methyl ester + Malonyl-[acyl-carrier protein] <=> 3-Ketoglutaryl-[acp] methyl ester + CO2 + Acyl-carrier protein (R10115, EC 2.3.1.179). Catalysed by 3-oxoacyl-[acyl-carrier-protein] synthase II: fabF.
Step 3: 3-Ketoglutaryl-[acp] methyl ester <=> 3-Hydroxyglutaryl-[acp] methyl ester. 3-Ketoglutaryl-[acp] methyl ester + NADPH + H+ <=> 3-Hydroxyglutaryl-[acp] methyl ester + NADP+ (R10116, EC 1.1.1.100). Catalysed by 3-oxoacyl-[acyl-carrier protein] reductase: C0V82_02855, C0V82_09250, C0V82_11460, C0V82_16640, C0V82_22430.
Step 4: 3-Hydroxyglutaryl-[acp] methyl ester <=> Enoylglutaryl-[acp] methyl ester. 3-Hydroxyglutaryl-[acp] methyl ester <=> Enoylglutaryl-[acp] methyl ester + H2O (R10117, EC 4.2.1.59). Catalysed by 3-hydroxyacyl-[acyl-carrier-protein] dehydratase: fabZ.
Step 5: Enoylglutaryl-[acp] methyl ester <=> Glutaryl-[acp] methyl ester. Enoylglutaryl-[acp] methyl ester + NADPH + H+ <=> Glutaryl-[acp] methyl ester + NADP+ (R10118, EC 1.3.1.10). Catalysed by enoyl-[acyl-carrier protein] reductase I: C0V82_06445, C0V82_17025.
Step 6: Glutaryl-[acp] methyl ester <=> 3-Ketopimeloyl-[acp] methyl ester. Glutaryl-[acp] methyl ester + Malonyl-[acyl-carrier protein] <=> 3-Ketopimeloyl-[acp] methyl ester + CO2 + Acyl-carrier protein (R10119, EC 2.3.1.179). Catalysed by 3-oxoacyl-[acyl-carrier-protein] synthase II: fabF.
Step 7: 3-Ketopimeloyl-[acp] methyl ester <=> 3-Hydroxypimeloyl-[acp] methyl ester. 3-Ketopimeloyl-[acp] methyl ester + NADPH + H+ <=> 3-Hydroxypimeloyl-[acp] methyl ester + NADP+ (R10120, EC 1.1.1.100). Catalysed by 3-oxoacyl-[acyl-carrier protein] reductase: C0V82_02855, C0V82_09250, C0V82_11460, C0V82_16640, C0V82_22430.
Step 8: 3-Hydroxypimeloyl-[acp] methyl ester <=> Enoylpimeloyl-[acp] methyl ester. 3-Hydroxypimeloyl-[acp] methyl ester <=> Enoylpimeloyl-[acp] methyl ester + H2O (R10121, EC 4.2.1.59). Catalysed by 3-hydroxyacyl-[acyl-carrier-protein] dehydratase: fabZ.
Step 9: Enoylpimeloyl-[acp] methyl ester <=> Pimeloyl-[acyl-carrier protein] methyl ester. Enoylpimeloyl-[acp] methyl ester + NADPH + H+ <=> Pimeloyl-[acyl-carrier protein] methyl ester + NADP+ (R10122, EC 1.3.1.10). Catalysed by enoyl-[acyl-carrier protein] reductase I: C0V82_06445, C0V82_17025.
Step 10: Pimeloyl-[acyl-carrier protein] methyl ester <=> Pimeloyl-[acyl-carrier protein]. Pimeloyl-[acyl-carrier protein] methyl ester + H2O <=> Pimeloyl-[acyl-carrier protein] + Methanol (R09725, EC 3.1.1.85). Catalysed by pimeloyl-[acyl-carrier protein] methyl ester esterase: C0V82_25475.

C5 isoprenoid biosynthesis, non-mevalonate pathway (module M00096, complete in this genome)
Step 1: D-Glyceraldehyde 3-phosphate + Pyruvate <=> 1-Deoxy-D-xylulose 5-phosphate. Pyruvate + D-Glyceraldehyde 3-phosphate <=> 1-Deoxy-D-xylulose 5-phosphate + CO2 (R05636, EC 2.2.1.7). Catalysed by 1-deoxy-D-xylulose-5-phosphate synthase: C0V82_15855, C0V82_18005.
Step 2: 1-Deoxy-D-xylulose 5-phosphate <=> 2-C-Methyl-D-erythritol 4-phosphate. 2-C-Methyl-D-erythritol 4-phosphate + NADP+ <=> 1-Deoxy-D-xylulose 5-phosphate + NADPH + H+ (R05688, EC 1.1.1.267). Catalysed by 1-deoxy-D-xylulose-5-phosphate reductoisomerase: C0V82_06050.
Step 3: 2-C-Methyl-D-erythritol 4-phosphate <=> 4-(Cytidine 5'-diphospho)-2-C-methyl-D-erythritol. 2-C-Methyl-D-erythritol 4-phosphate + CTP <=> 4-(Cytidine 5'-diphospho)-2-C-methyl-D-erythritol + Diphosphate (R05633, EC 2.7.7.60). Catalysed by 2-C-methyl-D-erythritol 4-phosphate cytidylyltransferase / 2-C-methyl-D-erythritol 2,4-cyclodiphosphate synthase: ispDF (C0V82_04645).
Step 4: 4-(Cytidine 5'-diphospho)-2-C-methyl-D-erythritol <=> 2-Phospho-4-(cytidine 5'-diphospho)-2-C-methyl-D-erythritol. 4-(Cytidine 5'-diphospho)-2-C-methyl-D-erythritol + ATP <=> 2-Phospho-4-(cytidine 5'-diphospho)-2-C-methyl-D-erythritol + ADP (R05634, EC 2.7.1.148). Catalysed by 4-diphosphocytidyl-2-C-methyl-D-erythritol kinase: C0V82_06590.
Step 5: 2-Phospho-4-(cytidine 5'-diphospho)-2-C-methyl-D-erythritol <=> 2-C-Methyl-D-erythritol 2,4-cyclodiphosphate. 2-Phospho-4-(cytidine 5'-diphospho)-2-C-methyl-D-erythritol <=> 2-C-Methyl-D-erythritol 2,4-cyclodiphosphate + CMP (R05637, EC 4.6.1.12). Catalysed by 2-C-methyl-D-erythritol 4-phosphate cytidylyltransferase / 2-C-methyl-D-erythritol 2,4-cyclodiphosphate synthase: ispDF.
Step 6: 2-C-Methyl-D-erythritol 2,4-cyclodiphosphate <=> 1-Hydroxy-2-methyl-2-butenyl 4-diphosphate. 2-C-Methyl-D-erythritol 2,4-cyclodiphosphate + 2 Reduced ferredoxin <=> 1-Hydroxy-2-methyl-2-butenyl 4-diphosphate + H2O + 2 Oxidized ferredoxin (R08689, EC 1.17.7.1). Catalysed by (E)-4-hydroxy-3-methylbut-2-enyl-diphosphate synthase: C0V82_11520. Alternatively: 1-Hydroxy-2-methyl-2-butenyl 4-diphosphate + H2O + Oxidized flavodoxin <=> 2-C-Methyl-D-erythritol 2,4-cyclodiphosphate + Reduced flavodoxin (R10859, EC 1.17.7.3). Catalysed by (E)-4-hydroxy-3-methylbut-2-enyl-diphosphate synthase: C0V82_11520.
Step 7: 1-Hydroxy-2-methyl-2-butenyl 4-diphosphate <=> Isopentenyl diphosphate. 1-Hydroxy-2-methyl-2-butenyl 4-diphosphate + 2 Reduced ferredoxin + 2 H+ <=> Isopentenyl diphosphate + 2 Oxidized ferredoxin + H2O (R05884, EC 1.17.7.4). Catalysed by 4-hydroxy-3-methylbut-2-en-1-yl diphosphate reductase: C0V82_09405.
Step 8: Isopentenyl diphosphate <=> Dimethylallyl diphosphate (R01123, EC 5.3.3.2). Catalysed by isopentenyl-diphosphate Delta-isomerase: idi (C0V82_18120).

Deoxyribonucleotide biosynthesis, ADP/GDP/CDP/UDP => dATP/dGTP/dCTP/dUTP (module M00053, complete in this genome)
Step 1: ADP <=> dADP. dADP + Thioredoxin disulfide + H2O <=> Thioredoxin + ADP (R02017, EC 1.17.4.1). Catalysed by ribonucleoside-diphosphate reductase alpha chain: C0V82_05915, C0V82_07680; ribonucleoside-diphosphate reductase beta chain: C0V82_06510.
Step 2: dADP <=> dATP. ATP + dADP <=> ADP + dATP (R01137, EC 2.7.4.6). Catalysed by nucleoside-diphosphate kinase: C0V82_13400.
Step 3: New starting compound: GDP <=> dGDP. dGDP + Thioredoxin disulfide + H2O <=> GDP + Thioredoxin (R02019, EC 1.17.4.1). Catalysed by ribonucleoside-diphosphate reductase alpha chain: C0V82_05915, C0V82_07680; ribonucleoside-diphosphate reductase beta chain: C0V82_06510.
Step 4: dGDP <=> dGTP. ATP + dGDP <=> ADP + dGTP (R01857, EC 2.7.4.6). Catalysed by nucleoside-diphosphate kinase: C0V82_13400.
Step 5: New starting compound: CDP <=> dCDP. dCDP + Thioredoxin disulfide + H2O <=> Thioredoxin + CDP (R02024, EC 1.17.4.1). Catalysed by ribonucleoside-diphosphate reductase alpha chain: C0V82_05915, C0V82_07680; ribonucleoside-diphosphate reductase beta chain: C0V82_06510.
Step 6: dCDP <=> dCTP. ATP + dCDP <=> ADP + dCTP (R02326, EC 2.7.4.6). Catalysed by nucleoside-diphosphate kinase: C0V82_13400.
Step 7: New starting compound: UDP <=> dUDP. dUDP + Thioredoxin disulfide + H2O <=> Thioredoxin + UDP (R02018, EC 1.17.4.1). Catalysed by ribonucleoside-diphosphate reductase alpha chain: C0V82_05915, C0V82_07680; ribonucleoside-diphosphate reductase beta chain: C0V82_06510.
Step 8: dUDP <=> dUTP. ATP + dUDP <=> ADP + dUTP (R02331, EC 2.7.4.6). Catalysed by nucleoside-diphosphate kinase: C0V82_13400.

Gluconeogenesis, oxaloacetate => fructose-6P (module M00003, complete in this genome)
Step 1: Oxaloacetate <=> Phosphoenolpyruvate. ATP + Oxaloacetate <=> ADP + Phosphoenolpyruvate + CO2 (R00341, EC 4.1.1.49). Catalysed by phosphoenolpyruvate carboxykinase (ATP): C0V82_12335.
Step 2: Phosphoenolpyruvate <=> 2-Phospho-D-glycerate. Reaction R00658 (C0V82_02630), as in step 9 of module M00001.
Step 3: 2-Phospho-D-glycerate <=> 3-Phospho-D-glycerate. Reaction R01518 (C0V82_07025), as in step 8 of module M00001.
Step 4: 3-Phospho-D-glycerate <=> 3-Phospho-D-glyceroyl phosphate. Reaction R01512 (pgk), as in step 7 of module M00001.
Step 5: 3-Phospho-D-glyceroyl phosphate <=> D-Glyceraldehyde 3-phosphate. Reaction R01061 (gap), as in step 6 of module M00001.
Step 6: D-Glyceraldehyde 3-phosphate <=> Glycerone phosphate. Reaction R01015 (C0V82_02605, C0V82_17500), as in step 5 of module M00001.
Step 7: Glycerone phosphate + D-Glyceraldehyde 3-phosphate <=> D-Fructose 1,6-bisphosphate. Reaction R01068 (C0V82_01855), as in step 4 of module M00001.
Step 8: D-Fructose 1,6-bisphosphate <=> D-Fructose 6-phosphate. D-Fructose 1,6-bisphosphate + H2O <=> D-Fructose 6-phosphate + Orthophosphate (R00762, EC 3.1.3.11). Catalysed by fructose-1,6-bisphosphatase II / sedoheptulose-1,7-bisphosphatase: glpX (C0V82_01730).

Methylcitrate cycle (module M00982, complete in this genome)
Step 1: Oxaloacetate + Propanoyl-CoA <=> 2-Methylcitrate. 2-Methylcitrate + CoA <=> Propanoyl-CoA + Oxaloacetate + H2O (R00931, EC 2.3.3.5). Catalysed by 2-methylcitrate synthase: C0V82_17965.
Step 2: 2-Methylcitrate <=> 2-Methyl-trans-aconitate. 2-Methylcitrate <=> 2-Methyl-trans-aconitate + H2O (R11263, EC 4.2.1.117). Catalysed by 2-methylcitrate dehydratase (2-methyl-trans-aconitate forming): acnD (C0V82_17970).
Step 3: 2-Methyl-trans-aconitate <=> (Z)-But-2-ene-1,2,3-tricarboxylate (R11264, EC 5.3.3.-). Catalysed by 2-methylaconitate isomerase: prpF (C0V82_17975).
Step 4: (Z)-But-2-ene-1,2,3-tricarboxylate <=> (2S,3R)-3-Hydroxybutane-1,2,3-tricarboxylate. (2S,3R)-3-Hydroxybutane-1,2,3-tricarboxylate <=> (Z)-But-2-ene-1,2,3-tricarboxylate + H2O (R04425, EC 4.2.1.99). Catalysed by aconitate hydratase A / 2-methylisocitrate dehydratase: acnA.
Step 5: (2S,3R)-3-Hydroxybutane-1,2,3-tricarboxylate <=> Succinate. (2S,3R)-3-Hydroxybutane-1,2,3-tricarboxylate <=> Pyruvate + Succinate (R00409, EC 4.1.3.30). Catalysed by isocitrate/methylisocitrate lyase: C0V82_11855.
Step 6: Succinate <=> Fumarate. Reaction R02164 (C0V82_07070, C0V82_07075, sdhC, sdhD), as in step 8 of module M00009.
Step 7: Fumarate <=> (S)-Malate. Reaction R01082 (C0V82_20890, fumC), as in step 9 of module M00009.
Step 8: (S)-Malate <=> Oxaloacetate. Reaction R00342 (mdh), as in step 10 of module M00009.

Shikimate pathway, phosphoenolpyruvate + erythrose-4P => chorismate (module M00022, complete in this genome)
Step 1: Phosphoenolpyruvate + D-Erythrose 4-phosphate <=> 2-Dehydro-3-deoxy-D-arabino-heptonate 7-phosphate. Phosphoenolpyruvate + D-Erythrose 4-phosphate + H2O <=> 2-Dehydro-3-deoxy-D-arabino-heptonate 7-phosphate + Orthophosphate (R01826, EC 2.5.1.54). Catalysed by 3-deoxy-7-phosphoheptulonate synthase: C0V82_03540.
Step 2: 2-Dehydro-3-deoxy-D-arabino-heptonate 7-phosphate <=> 3-Dehydroquinate. 2-Dehydro-3-deoxy-D-arabino-heptonate 7-phosphate <=> 3-Dehydroquinate + Orthophosphate (R03083, EC 4.2.3.4). Catalysed by 3-dehydroquinate synthase: C0V82_13445.
Step 3: 3-Dehydroquinate <=> 3-Dehydroshikimate. 3-Dehydroquinate <=> 3-Dehydroshikimate + H2O (R03084, EC 4.2.1.10). Catalysed by 3-dehydroquinate dehydratase II: aroQ (C0V82_04045), aroQ (C0V82_17950).
Step 4: 3-Dehydroshikimate <=> Shikimate. Shikimate + NADP+ <=> 3-Dehydroshikimate + NADPH + H+ (R02413, EC 1.1.1.25). Catalysed by shikimate dehydrogenase: C0V82_12040.
Step 5: Shikimate <=> Shikimate 3-phosphate. ATP + Shikimate <=> ADP + Shikimate 3-phosphate (R02412, EC 2.7.1.71). Catalysed by shikimate kinase: C0V82_13440.
Step 6: Shikimate 3-phosphate <=> 5-O-(1-Carboxyvinyl)-3-phosphoshikimate. Phosphoenolpyruvate + Shikimate 3-phosphate <=> Orthophosphate + 5-O-(1-Carboxyvinyl)-3-phosphoshikimate (R03460, EC 2.5.1.19). Catalysed by 3-phosphoshikimate 1-carboxyvinyltransferase: aroA (C0V82_10920).
Step 7: 5-O-(1-Carboxyvinyl)-3-phosphoshikimate <=> Chorismate. 5-O-(1-Carboxyvinyl)-3-phosphoshikimate <=> Chorismate + Orthophosphate (R01714, EC 4.2.3.5). Catalysed by chorismate synthase: C0V82_17020.

NAD biosynthesis, aspartate => quinolinate => NAD (module M00115, complete in this genome)
Step 1: L-Aspartate <=> Iminoaspartate. L-Aspartate + Oxygen <=> Iminoaspartate + Hydrogen peroxide (R00481, EC 1.4.3.16). Catalysed by L-aspartate oxidase: C0V82_12445. Alternatively: L-Aspartate + NAD+ <=> Iminoaspartate + NADH + H+ (R07410, EC 1.4.1.21). Catalysed by aspartate dehydrogenase: C0V82_23335, C0V82_23365. Alternatively: L-Aspartate + NADP+ <=> Iminoaspartate + NADPH + H+ (R07407, EC 1.4.1.21). Catalysed by aspartate dehydrogenase: C0V82_23335, C0V82_23365.
Step 2: Iminoaspartate <=> Quinolinate. Quinolinate + 2 H2O + Orthophosphate <=> Iminoaspartate + Glycerone phosphate (R04292, EC 2.5.1.72). Catalysed by quinolinate synthase: C0V82_12450.
Step 3: Quinolinate <=> Nicotinate D-ribonucleotide. Nicotinate D-ribonucleotide + Diphosphate + CO2 <=> Quinolinate + 5-Phospho-alpha-D-ribose 1-diphosphate (R03348, EC 2.4.2.19). Catalysed by nicotinate-nucleotide pyrophosphorylase (carboxylating): C0V82_12440.
Step 4: Nicotinate D-ribonucleotide <=> Deamino-NAD+. ATP + Nicotinate D-ribonucleotide <=> Diphosphate + Deamino-NAD+ (R03005, EC 2.7.7.18). Catalysed by nicotinate-nucleotide adenylyltransferase: C0V82_04750.
Step 5: Deamino-NAD+ <=> NAD+. ATP + Deamino-NAD+ + Ammonia <=> AMP + Diphosphate + NAD+ (R00189, EC 6.3.1.5). Catalysed by NAD+ synthase: C0V82_02895.

UDP-MurNAc biosynthesis, Fru-6P => UDP-MurNAc (module M00995, complete in this genome)
Step 1: D-Fructose 6-phosphate <=> D-Glucosamine 6-phosphate. L-Glutamine + D-Fructose 6-phosphate <=> L-Glutamate + D-Glucosamine 6-phosphate (R00768, EC 2.6.1.16). Catalysed by glutamine---fructose-6-phosphate transaminase (isomerizing): C0V82_11030, C0V82_15580.
Step 2: D-Glucosamine 6-phosphate <=> alpha-D-Glucosamine 1-phosphate. alpha-D-Glucosamine 1-phosphate <=> D-Glucosamine 6-phosphate (R02060, EC 5.4.2.10). Catalysed by phosphoglucosamine mutase: C0V82_06360.
Step 3: alpha-D-Glucosamine 1-phosphate <=> N-Acetyl-alpha-D-glucosamine 1-phosphate. Acetyl-CoA + alpha-D-Glucosamine 1-phosphate <=> CoA + N-Acetyl-alpha-D-glucosamine 1-phosphate (R05332, EC 2.3.1.157). Catalysed by bifunctional UDP-N-acetylglucosamine pyrophosphorylase / glucosamine-1-phosphate N-acetyltransferase: glmU (C0V82_01780).
Step 4: N-Acetyl-alpha-D-glucosamine 1-phosphate <=> UDP-N-acetyl-alpha-D-glucosamine. UTP + N-Acetyl-alpha-D-glucosamine 1-phosphate <=> Diphosphate + UDP-N-acetyl-alpha-D-glucosamine (R00416, EC 2.7.7.23). Catalysed by bifunctional UDP-N-acetylglucosamine pyrophosphorylase / glucosamine-1-phosphate N-acetyltransferase: glmU.
Step 5: UDP-N-acetyl-alpha-D-glucosamine <=> UDP-N-acetyl-3-(1-carboxyvinyl)-D-glucosamine. Phosphoenolpyruvate + UDP-N-acetyl-alpha-D-glucosamine <=> UDP-N-acetyl-3-(1-carboxyvinyl)-D-glucosamine + Orthophosphate (R00660, EC 2.5.1.7). Catalysed by UDP-N-acetylglucosamine 1-carboxyvinyltransferase: murA (C0V82_00595).
Step 6: UDP-N-acetyl-3-(1-carboxyvinyl)-D-glucosamine <=> UDP-N-acetylmuramate. UDP-N-acetylmuramate + NAD+ <=> UDP-N-acetyl-3-(1-carboxyvinyl)-D-glucosamine + NADH + H+ (R03191, EC 1.3.1.98). Catalysed by UDP-N-acetylmuramate dehydrogenase: C0V82_07525. Alternatively: UDP-N-acetylmuramate + NADP+ <=> UDP-N-acetyl-3-(1-carboxyvinyl)-D-glucosamine + NADPH + H+ (R03192, EC 1.3.1.98). Catalysed by UDP-N-acetylmuramate dehydrogenase: C0V82_07525.

Tryptophan biosynthesis, chorismate => tryptophan (module M00023, complete in this genome)
Step 1: Chorismate <=> Anthranilate. Chorismate + Ammonia <=> Anthranilate + Pyruvate + H2O (R00985, EC 4.1.3.27). Catalysed by anthranilate synthase component I: C0V82_02595; anthranilate synthase component II: C0V82_01925. Alternatively: Chorismate + L-Glutamine <=> Anthranilate + Pyruvate + L-Glutamate (R00986, EC 4.1.3.27). Catalysed by anthranilate synthase component I: C0V82_02595; anthranilate synthase component II: C0V82_01925.
Step 2: Anthranilate <=> N-(5-Phospho-D-ribosyl)anthranilate. N-(5-Phospho-D-ribosyl)anthranilate + Diphosphate <=> Anthranilate + 5-Phospho-alpha-D-ribose 1-diphosphate (R01073, EC 2.4.2.18). Catalysed by anthranilate phosphoribosyltransferase: trpD (C0V82_01930).
Step 3: N-(5-Phospho-D-ribosyl)anthranilate <=> 1-(2-Carboxyphenylamino)-1-deoxy-D-ribulose 5-phosphate (R03509, EC 5.3.1.24). Catalysed by phosphoribosylanthranilate isomerase: C0V82_10740.
Step 4: 1-(2-Carboxyphenylamino)-1-deoxy-D-ribulose 5-phosphate <=> Indoleglycerol phosphate. 1-(2-Carboxyphenylamino)-1-deoxy-D-ribulose 5-phosphate <=> Indoleglycerol phosphate + CO2 + H2O (R03508, EC 4.1.1.48). Catalysed by indole-3-glycerol phosphate synthase: C0V82_01935.
Step 5: Indoleglycerol phosphate <=> L-Tryptophan. L-Serine + Indoleglycerol phosphate <=> L-Tryptophan + D-Glyceraldehyde 3-phosphate + H2O (R02722, EC 4.2.1.20). Catalysed by tryptophan synthase alpha chain: C0V82_07855; tryptophan synthase beta chain: trpB (C0V82_10245).

Glyoxylate cycle (module M00012, complete in this genome)
Step 1: Acetyl-CoA + Oxaloacetate <=> Citrate. Reaction R00351 (gltA, C0V82_22510, C0V82_23935, C0V82_23940, C0V82_17965), as in step 1 of module M00009.
Step 2: Citrate <=> cis-Aconitate. Reaction R01325 (acnA), as in step 2 of module M00009.
Step 3: cis-Aconitate <=> Isocitrate. Reaction R01900 (acnA), as in step 2 of module M00009.
Step 4: Isocitrate <=> Glyoxylate. Isocitrate <=> Succinate + Glyoxylate (R00479, EC 4.1.3.1). Catalysed by isocitrate/methylisocitrate lyase: C0V82_11855.
Step 5: Acetyl-CoA + Glyoxylate <=> (S)-Malate. (S)-Malate + CoA <=> Acetyl-CoA + H2O + Glyoxylate (R00472, EC 2.3.3.9). Catalysed by malate synthase: C0V82_19260.
Step 6: (S)-Malate <=> Oxaloacetate. Reaction R00342 (mdh), as in step 10 of module M00009.

Threonine biosynthesis, aspartate => homoserine => threonine (module M00018, complete in this genome)
Step 1: L-Aspartate <=> 4-Phospho-L-aspartate. Reaction R00480 (C0V82_11815, C0V82_13060), as in step 1 of module M00016.
Step 2: 4-Phospho-L-aspartate <=> L-Aspartate 4-semialdehyde. Reaction R02291 (C0V82_00455, C0V82_07030), as in step 2 of module M00016.
Step 3: L-Aspartate 4-semialdehyde <=> L-Homoserine. L-Homoserine + NAD+ <=> L-Aspartate 4-semialdehyde + NADH + H+ (R01773, EC 1.1.1.3). Catalysed by homoserine dehydrogenase: C0V82_01725. Alternatively: L-Homoserine + NADP+ <=> L-Aspartate 4-semialdehyde + NADPH + H+ (R01775, EC 1.1.1.3). Catalysed by homoserine dehydrogenase: C0V82_01725.
Step 4: L-Homoserine <=> O-Phospho-L-homoserine. ATP + L-Homoserine <=> ADP + O-Phospho-L-homoserine (R01771, EC 2.7.1.39). Catalysed by homoserine kinase type II: C0V82_02005.
Step 5: O-Phospho-L-homoserine <=> L-Threonine. O-Phospho-L-homoserine + H2O <=> L-Threonine + Orthophosphate (R01466, EC 4.2.3.1). Catalysed by threonine synthase: C0V82_15605.

Lycopene biosynthesis, geranylgeranyl-PP => lycopene (module M00097, complete in this genome)
Step 1: Geranylgeranyl diphosphate <=> Prephytoene diphosphate. 2 Geranylgeranyl diphosphate <=> Diphosphate + Prephytoene diphosphate (R02065, EC 2.5.1.32). Catalysed by 15-cis-phytoene synthase: C0V82_18195.
Step 2: Prephytoene diphosphate <=> 15-cis-Phytoene. Prephytoene diphosphate <=> Diphosphate + 15-cis-Phytoene (R04218, EC 2.5.1.32). Catalysed by 15-cis-phytoene synthase: C0V82_18195.
Step 3: 15-cis-Phytoene <=> 15,9'-dicis-Phytofluene. Reaction R09653. No gene is listed for this step.
Step 4: 15,9'-dicis-Phytofluene <=> 9,15,9'-tricis-zeta-Carotene. Reaction R09654. No gene is listed for this step.
Step 5: 9,15,9'-tricis-zeta-Carotene <=> 9,9'-dicis-zeta-Carotene. Reaction R09655. No gene is listed for this step.
Step 6: 9,9'-dicis-zeta-Carotene <=> 7,9,9'-tricis-Neurosporene. Reaction R09656. No gene is listed for this step.
Step 7: 7,9,9'-tricis-Neurosporene <=> 7,9,7',9'-tetracis-Lycopene. Reaction R09658. No gene is listed for this step.
Step 8: 7,9,7',9'-tetracis-Lycopene <=> Lycopene. Reaction R07512. No gene is listed for this step.
Step 9: From the product of step 2: 15-cis-Phytoene <=> all-trans-Phytofluene. 15-cis-Phytoene + Acceptor <=> all-trans-Phytofluene + Reduced acceptor (R09692, EC 1.3.99.28, 1.3.99.29, 1.3.99.31). Catalysed by phytoene desaturase: C0V82_18200.
Step 10: all-trans-Phytofluene <=> all-trans-zeta-Carotene. all-trans-Phytofluene + Acceptor <=> all-trans-zeta-Carotene + Reduced acceptor (R04787, EC 1.3.99.28, 1.3.99.29, 1.3.99.31). Catalysed by phytoene desaturase: C0V82_18200.
Step 11: all-trans-zeta-Carotene <=> all-trans-Neurosporene. all-trans-zeta-Carotene + Reduced acceptor + Oxygen <=> all-trans-Neurosporene + 2 H2O + Acceptor (R04798, EC 1.3.99.26, 1.3.99.28, 1.3.99.31). Catalysed by phytoene desaturase: C0V82_18200.
Step 12: all-trans-Neurosporene <=> Lycopene. all-trans-Neurosporene + Reduced acceptor + Oxygen <=> Lycopene + Acceptor + 2 H2O (R04800, EC 1.3.99.26, 1.3.99.31). Catalysed by phytoene desaturase: C0V82_18200.

Pyrimidine deoxyribonucleotide biosynthesis, UDP => dTTP (module M00938, complete in this genome)
Step 1: UDP <=> dUDP. Reaction R02018 (C0V82_05915, C0V82_07680, C0V82_06510), as in step 7 of module M00053.
